AGORA2 Neisseria sicca 4320: Glutamate metabolism
Organism: Neisseria sicca 4320
6 reactions and 5 genes.
Reactions are grouped by the subsystem they have in other AGORA2 strains.

- D-Glutamate ⇌ L-glutamate in the cytoplasm. glutamate racemase (EC 5.1.1.3), encoded by NSCA4_RS0109300.
- ATP + L-glutamate + Ammonium → ADP + L-glutamine + H+ + phosphate in the cytoplasm. Glutamine Synthetase (EC 6.3.1.2), encoded by NSCA4_RS0106505.
- L-glutamate + H2O + NAD+ → 2-Oxoglutarate + H+ + NADH + Ammonium in the cytoplasm. glutamate dehydrogenase (NAD) (EC 1.4.1.4), encoded by NSCA4_RS0108315.
- L-glutamate + H2O + NADP+ ⇌ 2-Oxoglutarate + H+ + NADPH + Ammonium in the cytoplasm. glutamate dehydrogenase (NADP) (EC 1.4.1.4), encoded by NSCA4_RS0107790.
- 1-Pyrroline-5-carboxylate + 2 H2O + NAD+ → L-glutamate + H+ + NADH in the cytoplasm. 1-pyrroline-5-carboxylate dehydrogenase (EC 1.5.1.12), encoded by NSCA4_RS0102545.
- L-Glutamate 5-semialdehyde + H2O + NAD+ → L-glutamate + 2 H+ + NADH in the cytoplasm. 1-pyrroline-5-carboxylate dehydrogenase (EC 1.5.1.12), encoded by NSCA4_RS0102545.